Reactions with no subsystem in Loigolactobacillus backii (part 1 of 2)
Subsystem of Lactobacillus backii strain TMW 1.1992 (Tjmoutinho/Lactobacillus), a genome-scale metabolic model of Loigolactobacillus backii. It holds 263 reactions and 208 genes.

1. N-Acyl-L-aspartate amidohydrolase, EC 3.5.1.15
   H2O + N-Acyl-L-aspartate <-> L-Aspartate + Carboxylic acid  (cytosol)
   Genes: 375175_._22_._peg_._1580 or 375175_._22_._peg_._1581

2. aminopeptidase, EC 3.4.13.18
   H2O + gly-asp-L <-> Glycine + L-Aspartate  (cytosol)
   Genes: (375175_._22_._peg_._1946 or 375175_._22_._peg_._198) or 375175_._22_._peg_._1185

3. Gly-Phe aminopeptidase, EC 3.4.11.2
   H2O + Gly-Phe <-> Glycine + L-Phenylalanine  (cytosol)
   Genes: (375175_._22_._peg_._1946 or 375175_._22_._peg_._198) or 375175_._22_._peg_._1185

4. aminopeptidase, EC 3.4.13.18
   H2O + L-alanylglycine <-> Glycine + L-Alanine  (cytosol)
   Genes: (375175_._22_._peg_._1946 or 375175_._22_._peg_._198) or 375175_._22_._peg_._1185

5. Gly-Try aminopeptidase, EC 3.4.11.2
   H2O + Gly-Tyr <-> Glycine + L-Tyrosine  (cytosol)
   Genes: (375175_._22_._peg_._1946 or 375175_._22_._peg_._198) or 375175_._22_._peg_._1185

6. aminopeptidase, EC 3.4.13.18
   H2O + Gly-Gln <-> Glycine + L-Glutamine  (cytosol)
   Genes: (375175_._22_._peg_._1946 or 375175_._22_._peg_._198) or 375175_._22_._peg_._1185

7. Gly-Cys aminopeptidase, EC 3.4.11.2
   H2O + Gly-Cys <-> Glycine + L-Cysteine  (cytosol)
   Genes: (375175_._22_._peg_._1946 or 375175_._22_._peg_._198) or 375175_._22_._peg_._1185

8. methionyl aminopeptidase
   H2O + gly-glu-L <-> L-Glutamate + Glycine  (cytosol)
   Genes: (375175_._22_._peg_._1946 or 375175_._22_._peg_._198) or 375175_._22_._peg_._1185

9. 10-Formyltetrahydrofolate:L-glutamate ligase (ADP-forming), EC 6.3.2.12, 6.3.2.17
   ATP + L-Glutamate + 10-Formyltetrahydrofolate -> ADP + Phosphate + H+ + 10-Formyl-THF-L-glutamate  (cytosol)
   Genes: 375175_._22_._peg_._652 and 375175_._22_._peg_._652

10. methionyl aminopeptidase
   H2O + ala-L-glu-L <-> L-Glutamate + L-Alanine  (cytosol)
   Genes: (375175_._22_._peg_._1946 or 375175_._22_._peg_._198) or 375175_._22_._peg_._1185

11. 4-Hydroxy-L-glutamate:2-oxoglutarate aminotransferase, EC 2.6.1.23
   2-Oxoglutarate + 4-Hydroxy-L-glutamate <-> L-Glutamate + 4-Hydroxy-2-oxoglutarate  (cytosol)
   Genes: 375175_._22_._peg_._1725 or 375175_._22_._peg_._1851 or 375175_._22_._peg_._967 or 375175_._22_._peg_._979

12. ATP:L-glutamate 1-phosphotransferase, EC 2.7.2.13
   ATP + L-Glutamate + H+ <-> ADP + L-Glutamyl 1-phosphate  (cytosol)
   Genes: 375175_._22_._peg_._503

13. GramPositiveBiomass auto biomass
   41.2914 ATP + 0.00793966 NAD + 0.00793966 NADP + 0.00793966 CoA + 0.00793966 FAD + 0.00793966 Pyridoxal phosphate + 0.00793966 S-Adenosyl-L-methionine + 0.261005 L-Glutamate + 0.00793966 Heme + 0.00793966 Mn2+ + 0.409331 Glycine + 0.00793966 Zn2+ + 0.267561 L-Alanine + 0.0424026 GTP + 0.323695 L-Lysine + 0.148326 L-Aspartate + 0.00793966 GSH + 0.00793966 Sulfate + 0.193398 L-Arginine + 0.0261242 CTP + 0.261005 L-Glutamine + 0.216753 L-Serine + 0.00793966 TPP + 0.00793966 Cu2+ + 0.113498 L-Methionine + 0.0282247 UTP + 0.00793966 Ca2+ + 0.0544956 L-Tryptophan + 0.176189 L-Phenylalanine + 41.257 H+ + 0.11104 L-Tyrosine + 0.056954 L-Cysteine + 0.00793966 Tetrahydrofolate + 0.00793966 Cl- + 0.34746 L-Leucine + 0.0159052 dATP + 0.00793966 Putrescine + 0.0819482 L-Histidine + 0.161028 L-Proline + 0.148326 L-Asparagine + 0.00793966 Co2+ + 0.307716 L-Valine + 0.186842 L-Threonine + 0.00793966 Calomide + 0.00793966 10-Formyltetrahydrofolate + 0.00793966 K+ + 0.00793966 Riboflavin + 0.0109708 dGTP + 0.00793966 Mg + 0.00793966 Spermidine + 0.270429 L-Isoleucine + 0.00793966 5-Methyltetrahydrofolate + 0.0109708 dCTP + 0.0159052 TTP + 0.00793966 Siroheme + 0.00180606 Bactoprenyl diphosphate + 0.00793966 Fe2+ + 0.00793966 fe3 + 0.00180606 tcam + 0.00793966 ACP + 0.00793966 2-Demethylmenaquinone 8 + 0.00793966 Menaquinone 8 + 0.00858713 phosphatidylethanolamine dioctadecanoyl + 0.00858713 Phosphatidylglycerol dioctadecanoyl + 0.00793966 Ubiquinone-8 + 0.00180606 Peptidoglycan polymer (n subunits) + 0.00180606 glycerol teichoic acid (n=45), linked, unsubstituted + 0.00180606 glycerol teichoic acid (n=45), linked, D-ala substituted + 0.00180606 glycerol teichoic acid (n=45), linked, glucose substituted + 0.00858713 Diisoheptadecanoylphosphatidylethanolamine + 0.00858713 Dianteisoheptadecanoylphosphatidylethanolamine + 0.00858713 Diisoheptadecanoylphosphatidylglycerol + 0.00858713 Dianteisoheptadecanoylphosphatidylglycerol + 0.00180606 Stearoyllipoteichoic acid (n=24), linked, unsubstituted + 0.00180606 Isoheptadecanoyllipoteichoic acid (n=24), linked, unsubstituted + 0.00180606 Anteisoheptadecanoyllipoteichoic acid (n=24), linked, unsubstituted + 0.00180606 Stearoyllipoteichoic acid (n=24), linked, glucose substituted + 0.00180606 Isoheptadecanoyllipoteichoic acid (n=24), linked, glucose substituted + 0.00180606 Anteisoheptadecanoyllipoteichoic acid (n=24), linked, glucose substituted + 0.00180606 Stearoyllipoteichoic acid (n=24), linked, N-acetyl-D-glucosamine + 0.00180606 Isoheptadecanoyllipoteichoic acid (n=24), linked, N-acetyl-D-glucosamine + 0.00180606 Anteisoheptadecanoyllipoteichoic acid (n=24), linked, N-acetyl-D-glucosamine + 0.00180606 Stearoyllipoteichoic acid (n=24), linked, D-alanine substituted + 0.00180606 Isoheptadecanoyllipoteichoic acid (n=24), linked, D-alanine substituted + 0.00180606 Anteisoheptadecanoyllipoteichoic acid (n=24), linked, D-alanine substituted + 0.00858713 Stearoylcardiolipin (B. subtilis) + 0.00858713 Isoheptadecanoylcardiolipin (B. subtilis) + 0.00858713 Anteisoheptadecanoylcardiolipin (B. subtilis) + Protein biosynthesis + DNA replication + RNA transcription -> 45.354 H2O + 41.257 ADP + 41.2491 Phosphate + 0.184898 PPi + 0.00793966 Dimethylbenzimidazole + 0.00793966 Cobinamide + Biomass + 0.00793966 apo-ACP + 0.00722423 Peptidoglycan polymer (n-1 subunits)  (cytosol)

14. Peptidoglycan subunit synthesis
   Undecaprenyl-diphospho-N-acetylmuramoyl--N-acetylglucosamine-L-ala-D-glu-meso-2-6-diaminopimeloyl-D-ala-D-ala + Peptidoglycan polymer (n-1 subunits) <-> Bactoprenyl diphosphate + Peptidoglycan polymer (n subunits)  (cytosol)
   Genes: 375175_._22_._peg_._1281 or 375175_._22_._peg_._1330 or 375175_._22_._peg_._983

15. Teichoic acid (D-alanine substituted) export, EC 3.6.3.40
   Prenol-45n teichoic acid-alanine substituted + Peptidoglycan polymer (n-1 subunits) -> H+ + Undecaprenylphosphate + glycerol teichoic acid (n=45), linked, D-ala substituted  (cytosol)

16. Teichoic acid (unsubstituted) export, EC 3.6.3.40
   Prenol-45n teichoic acid + Peptidoglycan polymer (n-1 subunits) -> H+ + Undecaprenylphosphate + glycerol teichoic acid (n=45), linked, unsubstituted  (cytosol)

17. Teichoic acid (glucose substituted) export, EC 3.6.3.40
   Prenol-45n teichoic acid-glucose substituted + Peptidoglycan polymer (n-1 subunits) -> H+ + Undecaprenylphosphate + glycerol teichoic acid (n=45), linked, glucose substituted  (cytosol)

18. methionyl aminopeptidase
   H2O + ala-L-Thr-L <-> L-Alanine + L-Threonine  (cytosol)
   Genes: (375175_._22_._peg_._1946 or 375175_._22_._peg_._198) or 375175_._22_._peg_._1185

19. aminopeptidase, EC 3.4.13.18
   H2O + Ala-Gln <-> L-Alanine + L-Glutamine  (cytosol)
   Genes: (375175_._22_._peg_._1946 or 375175_._22_._peg_._198) or 375175_._22_._peg_._1185

20. aminopeptidase, EC 3.4.13.18
   H2O + ala-L-asp-L <-> L-Alanine + L-Aspartate  (cytosol)
   Genes: (375175_._22_._peg_._1946 or 375175_._22_._peg_._198) or 375175_._22_._peg_._1185

21. aminopeptidase, EC 3.4.13.18
   H2O + Ala-His <-> L-Alanine + L-Histidine  (cytosol)
   Genes: (375175_._22_._peg_._1946 or 375175_._22_._peg_._198) or 375175_._22_._peg_._1185

22. methionyl aminopeptidase
   H2O + H+ + met-L-ala-L <-> L-Alanine + L-Methionine  (cytosol)
   Genes: (375175_._22_._peg_._1946 or 375175_._22_._peg_._198) or 375175_._22_._peg_._1185

23. aminopeptidase, EC 3.4.13.18
   H2O + Gly-Met <-> Glycine + L-Methionine  (cytosol)
   Genes: (375175_._22_._peg_._1946 or 375175_._22_._peg_._198) or 375175_._22_._peg_._1185

24. Gly-Leu aminopeptidase, EC 3.4.11.2
   H2O + Gly-Leu <-> Glycine + L-Leucine  (cytosol)
   Genes: (375175_._22_._peg_._1946 or 375175_._22_._peg_._198) or 375175_._22_._peg_._1185

25. Glycodeoxycholate amidohydrolase, EC 3.5.1.24
   H2O + Glycodeoxycholate <-> Glycine + Deoxycholate  (cytosol)
   Genes: 375175_._22_._peg_._187 or 375175_._22_._peg_._313 or 375175_._22_._peg_._883

26. methionyl aminopeptidase
   H2O + gly-asn-L <-> Glycine + L-Asparagine  (cytosol)
   Genes: (375175_._22_._peg_._1946 or 375175_._22_._peg_._198) or 375175_._22_._peg_._1185

27. Taurodeoxycholate amidohydrolase, EC 3.5.1.24
   H2O + Taurodeoxycholate <-> Taurine + Deoxycholate  (cytosol)
   Genes: 375175_._22_._peg_._187 or 375175_._22_._peg_._313 or 375175_._22_._peg_._883

28. L-Histidinol:NAD+ oxidoreductase, EC 1.1.1.23
   H2O + 2 NAD + L-Histidinol <-> 2 NADH + 3 H+ + L-Histidine  (cytosol)
   Genes: 375175_._22_._peg_._2320

29. thiazole phosphate synthesis
   ATP + L-Tyrosine + L-Cysteine + 1-deoxy-D-xylulose5-phosphate -> H2O + CO2 + PPi + AMP + L-Alanine + 2 H+ + 4-Methyl-5--2-phosphoethyl-thiazole + 4-Hydroxy-benzylalcohol  (cytosol)
   Genes: 375175_._22_._peg_._694

30. O-Succinyl-L-homoserine succinate-lyase (adding cysteine), EC 2.5.1.48
   Succinate + H+ + Cystathionine <-> L-Cysteine + O-Succinyl-L-homoserine  (cytosol)
   Genes: 375175_._22_._peg_._41

31. O-Acylcarnitine acylhydrolase, EC 3.1.1.28
   H2O + O-Acylcarnitine <-> Carboxylic acid + H+ + Carnitine  (cytosol)
   Genes: 375175_._22_._peg_._376

32. rxn07056, EC 3.5.1.1, 3.5.1.12, 3.5.1.19
   H2O + Amide <-> NH3 + Carboxylic acid  (cytosol)
   Genes: 375175_._22_._peg_._1631

33. palmitoyl-lipoteichoic acid synthesis (n=24), linked, glucose substituted, EC 2.4.1.52
   24 UDP-glucose + Palmitoyllipoteichoic acid (n=24), linked, unsubstituted <-> 24 UDP + Palmitoyllipoteichoic acid (n=24), linked, glucose substituted  (cytosol)
   Genes: 375175_._22_._peg_._1868 or 375175_._22_._peg_._1869 or 375175_._22_._peg_._209 or 375175_._22_._peg_._210

34. citrate hydroxymutase, EC 4.2.1.3
   Citrate <-> Isocitrate  (cytosol)
   Genes: 375175_._22_._peg_._1015

35. [Acyl-carrier-protein] acetyltransferase
   CoA + Myristoyl-ACP <-> Myristoyl-CoA + ACP  (cytosol)
   Genes: 375175_._22_._peg_._2540

36. stearyl-ACP:[acyl-carrier-protein] transferase, EC 2.3.1.3
   CoA + H+ + Octodecanoyl-ACP <-> strcoa + ACP  (cytosol)
   Genes: 375175_._22_._peg_._2540

37. 13-methyl-tetra-decanoyl-ACP:[acyl-carrier-protein] transferase, EC 2.3.1.0
   CoA + 2 H+ + 13-methyl-tetra-decanoyl-ACP <-> fa3coa + ACP  (cytosol)
   Genes: 375175_._22_._peg_._2540

38. 2-methylbutanoyl-CoA:[acyl-carrier-protein] transferase, EC 2.3.1.0
   2-Methylbutyryl-CoA + ACP <-> CoA + H+ + 2-methylbutyryl-ACP  (cytosol)
   Genes: 375175_._22_._peg_._2540

39. 4-methyl-3-oxo-hexanoyl-ACP:malonyl-[acyl-carrier-protein] C-acyltransferase (decarboxylating), EC 2.3.1.0
   Malonyl-acyl-carrierprotein- + 2-methylbutyryl-ACP -> CO2 + ACP + 4-methyl-3-oxo-hexanoyl-ACP  (cytosol)
   Genes: (375175_._22_._peg_._1530 or 375175_._22_._peg_._2601) and 375175_._22_._peg_._2542

40. 2-methylpropionyl-CoA:[acyl-carrier-protein] transferase, EC 2.3.1.0
   Isobutyryl-CoA + ACP <-> CoA + H+ + isobutyryl-ACP  (cytosol)
   Genes: 375175_._22_._peg_._2540

41. 2-methylpropionyl-ACP:malonyl-[acyl-carrier-protein] C-acyltransferase (decarboxylating), EC 2.3.1.0
   Malonyl-acyl-carrierprotein- + isobutyryl-ACP -> CO2 + ACP + 4-methyl-3-oxo-pentanoyl-ACP  (cytosol)
   Genes: (375175_._22_._peg_._1530 or 375175_._22_._peg_._2601) and 375175_._22_._peg_._2542

42. 14-methyl-hexa-decanoyl-ACP:[acyl-carrier-protein] transferase, EC 2.3.1.0
   CoA + 2 H+ + 14-methyl-hexa-decanoyl-ACP <-> fa12coa + ACP  (cytosol)
   Genes: 375175_._22_._peg_._2540

43. anteisoheptadecanoyl-glycerol-3-phosphate O-acyltransferase, EC 2.3.1.15
   Glycerol-3-phosphate + fa12coa -> CoA + 1-anteisoheptadecanoyl-sn-glycerol 3-phosphate  (cytosol)

44. anteisoheptadecanoyl-1-acylglycerol-3-phosphate O-acyltransferase, EC 2.3.1.51
   fa12coa + 1-anteisoheptadecanoyl-sn-glycerol 3-phosphate -> CoA + H+ + 1,2-dianteisoheptadecanoyl-sn-glycerol 3-phosphate  (cytosol)

45. anteisoheptadecanoyl-phosphatidate cytidylyltransferase, EC 2.7.7.41
   CTP + 1,2-dianteisoheptadecanoyl-sn-glycerol 3-phosphate <-> PPi + H+ + CDP-1,2-dianteisoheptadecanoylglycerol  (cytosol)
   Genes: 375175_._22_._peg_._838

46. anteisoheptadecanoyl-CDPdiacylglycerol:sn-glycerol-3-phosphate 3-phosphatidyltransferase, EC 2.7.8.5
   Glycerol-3-phosphate + CDP-1,2-dianteisoheptadecanoylglycerol <-> CMP + Dianteisoheptadecanoylphosphatidylglycerophosphate  (cytosol)
   Genes: 375175_._22_._peg_._457

47. anteisoheptadecanoyl-Phosphatidylglycerophosphate phosphohydrolase, EC 3.1.3.27
   H2O + Dianteisoheptadecanoylphosphatidylglycerophosphate -> Phosphate + H+ + Dianteisoheptadecanoylphosphatidylglycerol  (cytosol)

48. anteisoheptadecanoyl-cardiolipin synthase
   2 Dianteisoheptadecanoylphosphatidylglycerol -> Glycerol + Anteisoheptadecanoylcardiolipin (B. subtilis)  (cytosol)

49. Glycerophosphodiester phosphodiesterase (Glycerophosphoglycerol), EC 3.1.4.46
   H2O + Glycerophosphoglycerol <-> H+ + Glycerol-3-phosphate + Glycerol  (cytosol)
   Genes: 375175_._22_._peg_._1208

50. isopentadecanoyl-CDPdiacylglycerol:sn-glycerol-3-phosphate 3-phosphatidyltransferase, EC 2.7.8.5
   Glycerol-3-phosphate + CDP-1,2-diisopentadecanoylglycerol <-> CMP + Diisopentadecanoylphosphatidylglycerophosphate  (cytosol)
   Genes: 375175_._22_._peg_._457

51. anteisopentadecanoyl-CDPdiacylglycerol:sn-glycerol-3-phosphate 3-phosphatidyltransferase, EC 2.7.8.5
   Glycerol-3-phosphate + CDP-1,2-dianteisopentadecanoylglycerol <-> CMP + Dianteisopentadecanoylphosphatidylglycerophosphate  (cytosol)
   Genes: 375175_._22_._peg_._457

52. Phosphatidylglycerol synthase (n-C16:0), EC 2.7.8.5
   Glycerol-3-phosphate + CDP-1,2-dihexadecanoylglycerol <-> CMP + Phosphatidylglycerophosphate dihexadecanoyl  (cytosol)
   Genes: 375175_._22_._peg_._457

53. Phosphatidylglycerol synthase (n-C18:1), EC 2.7.8.5
   Glycerol-3-phosphate + CDP-1,2-dioctadec-11-enoylglycerol <-> CMP + Phosphatidylglycerophosphate dioctadec-11-enoyl  (cytosol)
   Genes: 375175_._22_._peg_._457

54. isohexadecanoyl-CDPdiacylglycerol:sn-glycerol-3-phosphate 3-phosphatidyltransferase, EC 2.7.8.5
   Glycerol-3-phosphate + CDP-1,2-diisohexadecanoylglycerol <-> CMP + Diisohexadecanoylphosphatidylglycerophosphate  (cytosol)
   Genes: 375175_._22_._peg_._457

55. Phosphatidylglycerol synthase (n-C18:0), EC 2.7.8.5
   Glycerol-3-phosphate + CDP-1,2-dioctadecanoylglycerol <-> CMP + Phosphatidylglycerophosphate dioctadecanoyl  (cytosol)
   Genes: 375175_._22_._peg_._457

56. Phosphatidylglycerol synthase (n-C14:1), EC 2.7.8.5
   Glycerol-3-phosphate + CDP-1,2-ditetradec-7-enoylglycerol <-> CMP + Phosphatidylglycerophosphate ditetradec-7-enoyl  (cytosol)
   Genes: 375175_._22_._peg_._457

57. Phosphatidylglycerol synthase (n-C14:0), EC 2.7.8.5
   Glycerol-3-phosphate + CDP-1,2-ditetradecanoylglycerol <-> CMP + Phosphatidylglycerophosphate ditetradecanoyl  (cytosol)
   Genes: 375175_._22_._peg_._457

58. isoheptadecanoyl-CDPdiacylglycerol:sn-glycerol-3-phosphate 3-phosphatidyltransferase, EC 2.7.8.5
   Glycerol-3-phosphate + CDP-1,2-diisoheptadecanoylglycerol <-> CMP + Diisoheptadecanoylphosphatidylglycerophosphate  (cytosol)
   Genes: 375175_._22_._peg_._457

59. isoheptadecanoyl-Phosphatidylglycerophosphate phosphohydrolase, EC 3.1.3.27
   H2O + Diisoheptadecanoylphosphatidylglycerophosphate -> Phosphate + H+ + Diisoheptadecanoylphosphatidylglycerol  (cytosol)

60. isoheptadecanoyl-cardiolipin synthase
   2 Diisoheptadecanoylphosphatidylglycerol -> Glycerol + Isoheptadecanoylcardiolipin (B. subtilis)  (cytosol)

61. isotetradecanoyl-CDPdiacylglycerol:sn-glycerol-3-phosphate 3-phosphatidyltransferase, EC 2.7.8.5
   Glycerol-3-phosphate + CDP-1,2-diisotetradecanoylglycerol <-> CMP + Diisotetradecanoylphosphatidylglycerophosphate  (cytosol)
   Genes: 375175_._22_._peg_._457

62. Phosphatidylglycerol synthase (n-C12:0), EC 2.7.8.5
   Glycerol-3-phosphate + CDP-1,2-didodecanoylglycerol <-> CMP + Phosphatidylglycerophosphate didodecanoyl  (cytosol)
   Genes: 375175_._22_._peg_._457

63. Phosphatidylglycerol synthase (n-C16:1), EC 2.7.8.5
   Glycerol-3-phosphate + CDP-1,2-dihexadec-9-enoylglycerol <-> CMP + Phosphatidylglycerophosphate dihexadec-9-enoyl  (cytosol)
   Genes: 375175_._22_._peg_._457

64. isoheptadecanoyl-glycerol-3-phosphate O-acyltransferase, EC 2.3.1.15
   Glycerol-3-phosphate + fa11coa -> CoA + 1-isoheptadecanoyl-sn-glycerol 3-phosphate  (cytosol)

65. isoheptadecanoyl-1-acylglycerol-3-phosphate O-acyltransferase, EC 2.3.1.51
   fa11coa + 1-isoheptadecanoyl-sn-glycerol 3-phosphate -> CoA + H+ + 1,2-diisoheptadecanoyl-sn-glycerol 3-phosphate  (cytosol)

66. isoheptadecanoyl-phosphatidate cytidylyltransferase, EC 2.7.7.41
   CTP + 1,2-diisoheptadecanoyl-sn-glycerol 3-phosphate <-> PPi + H+ + CDP-1,2-diisoheptadecanoylglycerol  (cytosol)
   Genes: 375175_._22_._peg_._838

67. isoheptadecanoyl-CDPdiacylglycerol-serine O-phosphatidyltransferase, EC 2.7.8.8
   L-Serine + CDP-1,2-diisoheptadecanoylglycerol -> CMP + 2 H+ + Diisoheptadecanoylphosphatidylserine  (cytosol)

68. isoheptadecanoyl-phosphatidylserine decarboxylase, EC 4.1.1.65
   2 H+ + Diisoheptadecanoylphosphatidylserine -> CO2 + Diisoheptadecanoylphosphatidylethanolamine  (cytosol)

69. isoheptadecanoyl-Diacylglycerol kinase, EC 2.7.1.107
   ADP + 1,2-diisoheptadecanoyl-sn-glycerol 3-phosphate -> ATP + 1,2-Diisoheptadecanoyl-sn-glycerol  (cytosol)

70. isoheptadecanoyl-UDP-glucosyltransferase (monoglucosyl)
   UDP-glucose + 1,2-Diisoheptadecanoyl-sn-glycerol -> UDP + Monoglucosyl-1,2 diisoheptadecanoylglycerol  (cytosol)

71. isoheptadecanoyl-UDP-glucosyltransferase (diglucosyl)
   UDP-glucose + Monoglucosyl-1,2 diisoheptadecanoylglycerol -> UDP + Diglucosyl-1,2 diisoheptadecanoylglycerol  (cytosol)

72. isoheptadecanoyl-lipoteichoic acid synthesis (n=24), linked, unsubstituted, EC 2.7.8.12
   24 CDPglycerol + Diglucosyl-1,2 diisoheptadecanoylglycerol -> 24 CMP + 24 H+ + Isoheptadecanoyllipoteichoic acid (n=24), linked, unsubstituted  (cytosol)

73. isoheptadecanoyl-lipoteichoic acid synthesis (n=24), linked, glucose substituted, EC 2.4.1.52
   24 UDP-glucose + Isoheptadecanoyllipoteichoic acid (n=24), linked, unsubstituted <-> 24 UDP + Isoheptadecanoyllipoteichoic acid (n=24), linked, glucose substituted  (cytosol)
   Genes: 375175_._22_._peg_._1868 or 375175_._22_._peg_._1869 or 375175_._22_._peg_._209 or 375175_._22_._peg_._210

74. isoheptadecanoyl-lipoteichoic acid synthesis (n=24), unlinked, D-alanine substituted
   24 ATP + 24 D-Alanine + Isoheptadecanoyllipoteichoic acid (n=24), linked, unsubstituted -> 24 PPi + 24 AMP + 48 H+ + Isoheptadecanoyllipoteichoic acid (n=24), linked, D-alanine substituted  (cytosol)
   Genes: 375175_._22_._peg_._57

75. isoheptadecanoyl-lipoteichoic acid synthesis (n=24), linked, N-acetylglucosamine substituted, EC 2.7.8.-
   24 UDP-N-acetylglucosamine + Isoheptadecanoyllipoteichoic acid (n=24), linked, unsubstituted -> 24 UDP + Isoheptadecanoyllipoteichoic acid (n=24), linked, N-acetyl-D-glucosamine  (cytosol)

76. Lysophospholipase L2 (2-acylglycerophosphotidate, n-C18:0), EC 3.1.1.5
   2 H+ + Glycerol-3-phosphate + ocdca -> H2O + 2-octadecanoyl-sn-glycerol 3-phosphate  (cytosol)

77. Phospholipase A1 (phosphatidate, n-C18:0) (periplasm), EC 3.1.1.32
   H+ + ocdca + 2-octadecanoyl-sn-glycerol 3-phosphate -> H2O + 1,2-dioctadecanoyl-sn-glycerol 3-phosphate  (cytosol)

78. CDP-diacylglycerol synthetase (n-C18:0), EC 2.7.7.41
   CTP + 1,2-dioctadecanoyl-sn-glycerol 3-phosphate <-> PPi + H+ + CDP-1,2-dioctadecanoylglycerol  (cytosol)
   Genes: 375175_._22_._peg_._838

79. diacylglycerol kinase (n-C18:0), EC 2.7.1.107
   ADP + 1,2-dioctadecanoyl-sn-glycerol 3-phosphate -> ATP + 1,2-Diacyl-sn-glycerol dioctadecanoyl  (cytosol)

80. stearoyl-UDP-glucosyltransferase (monoglucosyl)
   UDP-glucose + 1,2-Diacyl-sn-glycerol dioctadecanoyl -> UDP + Monoglucosyl-1,2 distearoylglycerol  (cytosol)

81. stearoyl-UDP-glucosyltransferase (diglucosyl)
   UDP-glucose + Monoglucosyl-1,2 distearoylglycerol -> UDP + Diglucosyl-1,2 distearoylglycerol  (cytosol)

82. stearoyl-lipoteichoic acid synthesis (n=24), linked, unsubstituted, EC 2.7.8.12
   24 CDPglycerol + Diglucosyl-1,2 distearoylglycerol -> 24 CMP + 24 H+ + Stearoyllipoteichoic acid (n=24), linked, unsubstituted  (cytosol)

83. stearoyl-lipoteichoic acid synthesis (n=24), linked, glucose substituted, EC 2.4.1.52
   24 UDP-glucose + Stearoyllipoteichoic acid (n=24), linked, unsubstituted <-> 24 UDP + Stearoyllipoteichoic acid (n=24), linked, glucose substituted  (cytosol)
   Genes: 375175_._22_._peg_._1868 or 375175_._22_._peg_._1869 or 375175_._22_._peg_._209 or 375175_._22_._peg_._210

84. stearoyl-lipoteichoic acid synthesis (n=24), unlinked, D-alanine substituted
   24 ATP + 24 D-Alanine + Stearoyllipoteichoic acid (n=24), linked, unsubstituted -> 24 PPi + 24 AMP + 48 H+ + Stearoyllipoteichoic acid (n=24), linked, D-alanine substituted  (cytosol)
   Genes: 375175_._22_._peg_._57

85. stearoyl-lipoteichoic acid synthesis (n=24), linked, N-acetylglucosamine substituted, EC 2.7.8.-
   24 UDP-N-acetylglucosamine + Stearoyllipoteichoic acid (n=24), linked, unsubstituted -> 24 UDP + Stearoyllipoteichoic acid (n=24), linked, N-acetyl-D-glucosamine  (cytosol)

86. anteisoheptadecanoyl-CDPdiacylglycerol-serine O-phosphatidyltransferase, EC 2.7.8.8
   L-Serine + CDP-1,2-dianteisoheptadecanoylglycerol -> CMP + 2 H+ + Dianteisoheptadecanoylphosphatidylserine  (cytosol)

87. anteisoheptadecanoyl-phosphatidylserine decarboxylase, EC 4.1.1.65
   2 H+ + Dianteisoheptadecanoylphosphatidylserine -> CO2 + Dianteisoheptadecanoylphosphatidylethanolamine  (cytosol)

88. anteisoheptadecanoyl-Diacylglycerol kinase, EC 2.7.1.107
   ADP + 1,2-dianteisoheptadecanoyl-sn-glycerol 3-phosphate -> ATP + 1,2-Dianteisoheptadecanoyl-sn-glycerol  (cytosol)

89. anteisoheptadecanoyl-UDP-glucosyltransferase (monoglucosyl)
   UDP-glucose + 1,2-Dianteisoheptadecanoyl-sn-glycerol -> UDP + Monoglucosyl-1,2 dianteisoheptadecanoylglycerol  (cytosol)

90. anteisoheptadecanoyl-UDP-glucosyltransferase (diglucosyl)
   UDP-glucose + Monoglucosyl-1,2 dianteisoheptadecanoylglycerol -> UDP + Diglucosyl-1,2 dianteisoheptadecanoylglycerol  (cytosol)

91. anteisoheptadecanoyl-lipoteichoic acid synthesis (n=24), linked, unsubstituted, EC 2.7.8.12
   24 CDPglycerol + Diglucosyl-1,2 dianteisoheptadecanoylglycerol -> 24 CMP + 24 H+ + Anteisoheptadecanoyllipoteichoic acid (n=24), linked, unsubstituted  (cytosol)

92. anteisoheptadecanoyl-lipoteichoic acid synthesis (n=24), linked, glucose substituted, EC 2.4.1.52
   24 UDP-glucose + Anteisoheptadecanoyllipoteichoic acid (n=24), linked, unsubstituted <-> 24 UDP + Anteisoheptadecanoyllipoteichoic acid (n=24), linked, glucose substituted  (cytosol)
   Genes: 375175_._22_._peg_._1868 or 375175_._22_._peg_._1869 or 375175_._22_._peg_._209 or 375175_._22_._peg_._210

93. anteisoheptadecanoyl-lipoteichoic acid synthesis (n=24), unlinked, D-alanine substituted
   24 ATP + 24 D-Alanine + Anteisoheptadecanoyllipoteichoic acid (n=24), linked, unsubstituted -> 24 PPi + 24 AMP + 48 H+ + Anteisoheptadecanoyllipoteichoic acid (n=24), linked, D-alanine substituted  (cytosol)
   Genes: 375175_._22_._peg_._57

94. anteisoheptadecanoyl-lipoteichoic acid synthesis (n=24), linked, N-acetylglucosamine substituted, EC 2.7.8.-
   24 UDP-N-acetylglucosamine + Anteisoheptadecanoyllipoteichoic acid (n=24), linked, unsubstituted -> 24 UDP + Anteisoheptadecanoyllipoteichoic acid (n=24), linked, N-acetyl-D-glucosamine  (cytosol)

95. 12-methyl-tetra-decanoyl-ACP:[acyl-carrier-protein] transferase, EC 2.3.1.0
   CoA + 2 H+ + 12-methyl-tetra-decanoyl-ACP <-> fa4coa + ACP  (cytosol)
   Genes: 375175_._22_._peg_._2540

96. 12-methyl-tridecanoyl-ACP:[acyl-carrier-protein] transferase, EC 2.3.1.0
   CoA + 2 H+ + 12-methyl-tridecanoyl-ACP <-> fa1coa + ACP  (cytosol)
   Genes: 375175_._22_._peg_._2540

97. 15-methyl-hexa-decanoyl-ACP:[acyl-carrier-protein] transferase, EC 2.3.1.0
   CoA + 2 H+ + 15-methyl-hexa-decanoyl-ACP <-> fa11coa + ACP  (cytosol)
   Genes: 375175_._22_._peg_._2540

98. 14-methyl-pentadecanoyl-ACP:[acyl-carrier-protein] transferase, EC 2.3.1.0
   CoA + 2 H+ + 14-methyl-pentadecanoyl-ACP <-> fa6coa + ACP  (cytosol)
   Genes: 375175_._22_._peg_._2540

99. 3-methylbutanoyl-CoA:[acyl-carrier-protein] transferase, EC 2.3.1.0
   Isovaleryl-CoA + ACP <-> CoA + H+ + isovaleryl-ACP  (cytosol)
   Genes: 375175_._22_._peg_._2540

100. 3-methylbutanoyl-ACP:malonyl-[acyl-carrier-protein] C-acyltransferase (decarboxylating), EC 2.3.1.0
   Malonyl-acyl-carrierprotein- + isovaleryl-ACP -> CO2 + ACP + 5-methyl-3-oxo-hexanoyl-ACP  (cytosol)
   Genes: (375175_._22_._peg_._1530 or 375175_._22_._peg_._2601) and 375175_._22_._peg_._2542

101. 5-methyl-3-oxo-hexanoyl-ACP:NADP+ oxidoreductase, EC 1.1.1.0
   NADPH + H+ + 5-methyl-3-oxo-hexanoyl-ACP -> NADP + 5-methyl-3-hydroxy-hexanoyl-ACP  (cytosol)

102. 5-methyl-3-hydroxy-hexanoyl-ACP hydro-lyase, EC 4.2.1.0
   5-methyl-3-hydroxy-hexanoyl-ACP -> H2O + 5-methyl-trans-hex-2-enoyl-ACP  (cytosol)

103. 5-methyl-trans-hex-2-enoyl-ACP:NAD+ oxidoreductase (A-specific), EC 1.3.1.0
   NADH + H+ + 5-methyl-trans-hex-2-enoyl-ACP -> NAD + 5-methyl-hexanoyl-ACP  (cytosol)
   Genes: 375175_._22_._peg_._2549

104. 5-methyl-hexanoyl-ACP:malonyl-[acyl-carrier-protein] C-acyltransferase (decarboxylating), EC 2.3.1.0
   Malonyl-acyl-carrierprotein- + 5-methyl-hexanoyl-ACP -> CO2 + ACP + 7-methyl-3-oxo-octanoyl-ACP  (cytosol)
   Genes: (375175_._22_._peg_._1530 or 375175_._22_._peg_._2601) and 375175_._22_._peg_._2542

105. 7-methyl-3-oxo-octanoyl-ACP:NADP+ oxidoreductase, EC 1.1.1.0
   NADPH + H+ + 7-methyl-3-oxo-octanoyl-ACP -> NADP + 7-methyl-3-hydroxy-octanoyl-ACP  (cytosol)

106. 7-methyl-3-hydroxy-octanoyl-ACP hydro-lyase, EC 4.2.1.0
   7-methyl-3-hydroxy-octanoyl-ACP -> H2O + 7-methyl-trans-oct-2-enoyl-ACP  (cytosol)

107. 7-methyl-trans-oct-2-enoyl-ACP:NAD+ oxidoreductase (A-specific), EC 1.3.1.0
   NADH + H+ + 7-methyl-trans-oct-2-enoyl-ACP -> NAD + 7-methyl-octanoyl-ACP  (cytosol)
   Genes: 375175_._22_._peg_._2549

108. 7-methyl-octanoyl-ACP:malonyl-[acyl-carrier-protein] C-acyltransferase (decarboxylating), EC 2.3.1.0
   Malonyl-acyl-carrierprotein- + 7-methyl-octanoyl-ACP -> CO2 + ACP + 9-methyl-3-oxo-decanoyl-ACP  (cytosol)
   Genes: (375175_._22_._peg_._1530 or 375175_._22_._peg_._2601) and 375175_._22_._peg_._2542

109. 9-methyl-3-oxo-decanoyl-ACP:NADP+ oxidoreductase, EC 1.1.1.0
   NADPH + H+ + 9-methyl-3-oxo-decanoyl-ACP -> NADP + 9-methyl-3-hydroxy-decanoyl-ACP  (cytosol)

110. 9-methyl-3-hydroxy-decanoyl-ACP hydro-lyase, EC 4.2.1.0
   9-methyl-3-hydroxy-decanoyl-ACP -> H2O + 9-methyl-trans-dec-2-enoyl-ACP  (cytosol)

111. 9-methyl-trans-dec-2-enoyl-ACP:NAD+ oxidoreductase (A-specific), EC 1.3.1.0
   NADH + H+ + 9-methyl-trans-dec-2-enoyl-ACP -> NAD + 9-methyl-decanoyl-ACP  (cytosol)
   Genes: 375175_._22_._peg_._2549

112. 9-methyl-decanoyl-ACP:malonyl-[acyl-carrier-protein] C-acyltransferase (decarboxylating), EC 2.3.1.0
   Malonyl-acyl-carrierprotein- + 9-methyl-decanoyl-ACP -> CO2 + ACP + 11-methyl-3-oxo-dodecanoyl-ACP  (cytosol)
   Genes: (375175_._22_._peg_._1530 or 375175_._22_._peg_._2601) and 375175_._22_._peg_._2542

113. 11-methyl-3-oxo-dodecanoyl-ACP:NADP+ oxidoreductase, EC 1.1.1.0
   NADPH + H+ + 11-methyl-3-oxo-dodecanoyl-ACP -> NADP + 11-methyl-3-hydroxy-dodecanoyl-ACP  (cytosol)

114. 11-methyl-3-hydroxy-dodecanoyl-ACP hydro-lyase, EC 4.2.1.0
   11-methyl-3-hydroxy-dodecanoyl-ACP -> H2O + 11-methyl-trans-dodec-2-enoyl-ACP  (cytosol)

115. 11-methyl-trans-dodec-2-enoyl-ACP:NAD+ oxidoreductase (A-specific), EC 1.3.1.0
   NADH + H+ + 11-methyl-trans-dodec-2-enoyl-ACP -> NAD + 11-methyl-dodecanoyl-ACP  (cytosol)
   Genes: 375175_._22_._peg_._2549

116. 11-methyl-dodecanoyl-ACP:malonyl-[acyl-carrier-protein] C-acyltransferase (decarboxylating), EC 2.3.1.0
   Malonyl-acyl-carrierprotein- + 11-methyl-dodecanoyl-ACP -> CO2 + ACP + 13-methyl-3-oxo-tetra-decanoyl-ACP  (cytosol)
   Genes: (375175_._22_._peg_._1530 or 375175_._22_._peg_._2601) and 375175_._22_._peg_._2542

117. 13-methyl-3-oxo-tetra-decanoyl-ACP:NADP+ oxidoreductase, EC 1.1.1.0
   NADPH + H+ + 13-methyl-3-oxo-tetra-decanoyl-ACP -> NADP + 13-methyl-3-hydroxy-tetra-decanoyl-ACP  (cytosol)

118. 13-methyl-3-hydroxy-tetra-decanoyl-ACP hydro-lyase, EC 4.2.1.0
   13-methyl-3-hydroxy-tetra-decanoyl-ACP -> H2O + 13-methyl-trans-tetra-dec-2-enoyl-ACP  (cytosol)

119. 13-methyl-trans-tetra-dec-2-enoyl-ACP:NAD+ oxidoreductase (A-specific), EC 1.3.1.0
   NADH + H+ + 13-methyl-trans-tetra-dec-2-enoyl-ACP -> NAD + 13-methyl-tetra-decanoyl-ACP  (cytosol)
   Genes: 375175_._22_._peg_._2549

120. 13-methyl-tetra-decanoyl-ACP:malonyl-[acyl-carrier-protein] C-acyltransferase (decarboxylating), EC 2.3.1.0
   Malonyl-acyl-carrierprotein- + 13-methyl-tetra-decanoyl-ACP -> CO2 + ACP + 15-methyl-3-oxo-hexa-decanoyl-ACP  (cytosol)
   Genes: (375175_._22_._peg_._1530 or 375175_._22_._peg_._2601) and 375175_._22_._peg_._2542

121. 15-methyl-3-oxo-hexa-decanoyl-ACP:NADP+ oxidoreductase, EC 1.1.1.0
   NADPH + H+ + 15-methyl-3-oxo-hexa-decanoyl-ACP -> NADP + 15-methyl-3-hydroxy-hexa-decanoyl-ACP  (cytosol)

122. 15-methyl-3-hydroxy-hexa-decanoyl-ACP hydro-lyase, EC 4.2.1.0
   15-methyl-3-hydroxy-hexa-decanoyl-ACP -> H2O + 15-methyl-trans-hexa-dec-2-enoyl-ACP  (cytosol)

123. 15-methyl-trans-hexa-dec-2-enoyl-ACP:NAD+ oxidoreductase (A-specific), EC 1.3.1.0
   NADH + H+ + 15-methyl-trans-hexa-dec-2-enoyl-ACP -> NAD + 15-methyl-hexa-decanoyl-ACP  (cytosol)
   Genes: 375175_._22_._peg_._2549

124. 4-methyl-3-oxo-hexanoyl-ACP:NADP+ oxidoreductase, EC 1.1.1.0
   NADPH + H+ + 4-methyl-3-oxo-hexanoyl-ACP -> NADP + 4-methyl-3-hydroxy-hexanoyl-ACP  (cytosol)

125. 4-methyl-3-hydroxy-hexanoyl-ACP hydro-lyase, EC 4.2.1.0
   4-methyl-3-hydroxy-hexanoyl-ACP -> H2O + 4-methyl-trans-hex-2-enoyl-ACP  (cytosol)

126. 4-methyl-trans-hex-2-enoyl-ACP:NAD+ oxidoreductase (A-specific), EC 1.3.1.0
   NADH + H+ + 4-methyl-trans-hex-2-enoyl-ACP -> NAD + 4-methyl-hexanoyl-ACP  (cytosol)
   Genes: 375175_._22_._peg_._2549

127. 4-methyl-hexanoyl-ACP:malonyl-[acyl-carrier-protein] C-acyltransferase (decarboxylating), EC 2.3.1.0
   Malonyl-acyl-carrierprotein- + 4-methyl-hexanoyl-ACP -> CO2 + ACP + 6-methyl-3-oxo-octanoyl-ACP  (cytosol)
   Genes: (375175_._22_._peg_._1530 or 375175_._22_._peg_._2601) and 375175_._22_._peg_._2542

128. 6-methyl-3-oxo-octanoyl-ACP:NADP+ oxidoreductase, EC 1.1.1.0
   NADPH + H+ + 6-methyl-3-oxo-octanoyl-ACP -> NADP + 6-methyl-3-hydroxy-octanoyl-ACP  (cytosol)

129. 6-methyl-3-hydroxy-octanoyl-ACP hydro-lyase, EC 4.2.1.0
   6-methyl-3-hydroxy-octanoyl-ACP -> H2O + 6-methyl-trans-oct-2-enoyl-ACP  (cytosol)

130. 6-methyl-trans-oct-2-enoyl-ACP:NAD+ oxidoreductase (A-specific), EC 1.3.1.0
   NADH + H+ + 6-methyl-trans-oct-2-enoyl-ACP -> NAD + 6-methyl-octanoyl-ACP  (cytosol)
   Genes: 375175_._22_._peg_._2549